Arginine and proline metabolism in Lactobacillus gasseri
Subsystem of Lactobacillus gasseri strain PSS7772D (Tjmoutinho/Lactobacillus), a genome-scale metabolic model of Lactobacillus gasseri. It holds 6 reactions and 3 genes.
The model file names no subsystems; reactions are grouped by the subsystem or pathway that their identifiers have in BiGG, VMH, KEGG or MetaCyc, so a group may be only a fragment of its pathway.

- L-Glutamate5-semialdehyde => H2O + H+ + 1-Pyrroline-5-carboxylate in the cytosol. L-glutamate 5-semialdehyde dehydratase (spontaneous), no gene assigned.
- H2O + NADP + gamma-glutamyl-gamma-butyraldehyde => NADPH + 2 H+ + gamma-Glutamyl-GABA in the cytosol. gamma-glutamyl-gamma aminobutyric acid dehydrogenase (EC 1.2.1.-), encoded by 1596__SBML_DOT$SBML_DOT__peg_._1081.
- H2O + N-Acetylornithine <=> Acetate + Ornithine in the cytosol. N2-Acetyl-L-ornithine amidohydrolase (EC 3.5.1.14, 3.5.1.16), encoded by 1596__SBML_DOT$SBML_DOT__peg_._1483.
- Ornithine + H+ => CO2 + Putrescine in the cytosol. L-ornithine carboxy-lyase (putrescine-forming) (EC 4.1.1.17), encoded by 1596__SBML_DOT$SBML_DOT__peg_._1763.
- H2O + NAD + 4-Aminobutanal => NADH + 2 H+ + GABA in the cytosol. 4-aminobutanal:NAD+ 1-oxidoreductase (EC 1.2.1.-, 1.2.1.19, 1.2.1.3), encoded by 1596__SBML_DOT$SBML_DOT__peg_._1081.
- H2O + NAD + gamma-glutamyl-gamma-butyraldehyde => NADH + 2 H+ + gamma-Glutamyl-GABA in the cytosol. rxn05126 (EC 1.2.1.-), encoded by 1596__SBML_DOT$SBML_DOT__peg_._1081.

Genes: 1596__SBML_DOT$SBML_DOT__peg_._1763, 1596__SBML_DOT$SBML_DOT__peg_._1081, 1596__SBML_DOT$SBML_DOT__peg_._1483